Glycine, serine, alanine, and threonine metabolism in Streptococcus agalactiae FSL S3 337
Subsystem of AGORA2 Streptococcus agalactiae FSL S3 337, a genome-scale metabolic model of Streptococcus agalactiae FSL S3 337, version 2.01. It holds 16 reactions and 18 genes.

1. O3-Acetyl-L-serine acetate-lyase (adding 3,4-dihydroxypyridin-1-yl)
   3,4-Dihydroxypyridine + O-Acetyl-L-serine ⇌ 3-(3,4-Dihydroxypyridin-1-yl)-L-alanine + Acetate + 2 proton  (cytosol)
   Genes: SAG0037_RS111540 or WP_000262516.1

2. aspartate kinase, irreversible
   L-aspartate + ATP → 4-Phospho-L-aspartate + ADP  (cytosol)
   Genes: 1154795.3.2030.peg

3. aspartate-semialdehyde dehydrogenase, EC 1.2.1.11
   L-Aspartate 4-semialdehyde + Nicotinamide adenine dinucleotide phosphate + hydrogenphosphate ⇌ 4-Phospho-L-aspartate + proton + Nicotinamide adenine dinucleotide phosphate - reduced  (cytosol)
   Genes: 1154795.3.351_2.peg

4. choline dehydrogenase, EC 1.1.1.-, 1.1.1.1
   Choline + Nicotinamide adenine dinucleotide → betaine aldehyde + proton + Nicotinamide adenine dinucleotide - reduced  (cytosol)
   Genes: QOR44_RS07990 or SAG0037_RS114100 or SAG0037_RS120220 or SAG0037_RS114105

5. glycine cleavage complex, EC 2.1.2.10
   S-Aminomethyldihydrolipoylprotein + 5,6,7,8-Tetrahydrofolate → Dihydrolipolprotein + 5,10-Methylenetetrahydrofolate + Ammonium  (cytosol)
   Genes: WP_000686114.1 or SAG0037_RS113980

6. Glycine Hydroxymethyltransferase, Reversible, EC 2.1.2.1
   L-serine + 5,6,7,8-Tetrahydrofolate ⇌ Glycine + Water + 5,10-Methylenetetrahydrofolate  (cytosol)
   Genes: 1154795.3.331.peg

7. Threonine Aldolase, EC 4.1.2.5
   L-threonine ⇌ Acetaldehyde + Glycine  (cytosol)
   Genes: 1154795.3.161.peg

8. glycerate dehydrogenase, EC 1.1.1.29
   proton + 3-hydroxypyruvate + Nicotinamide adenine dinucleotide - reduced ⇌ D-glycerate + Nicotinamide adenine dinucleotide  (cytosol)
   Genes: SAG0037_RS116735 or SAG0037_RS116735 or SAG0037_RS116735

9. Glycerate dehydrogenase (NADP), EC 1.1.1.79, 1.1.1.81
   proton + 3-hydroxypyruvate + Nicotinamide adenine dinucleotide phosphate - reduced ⇌ D-glycerate + Nicotinamide adenine dinucleotide phosphate  (cytosol)
   Genes: SAG0037_RS116735 or SAG0037_RS116735

10. homoserine dehydrogenase (NADH), EC 1.1.1.3
   L-homoserine + Nicotinamide adenine dinucleotide ⇌ L-Aspartate 4-semialdehyde + proton + Nicotinamide adenine dinucleotide - reduced  (cytosol)
   Genes: 1154795.3.285.peg

11. homoserine dehydrogenase (NADPH), EC 1.1.1.3
   L-homoserine + Nicotinamide adenine dinucleotide phosphate ⇌ L-Aspartate 4-semialdehyde + proton + Nicotinamide adenine dinucleotide phosphate - reduced  (cytosol)
   Genes: 1154795.3.285.peg

12. homoserine kinase, EC 2.7.1.39
   ATP + L-homoserine → ADP + proton + O-phosphonato-L-homoserine(2-)  (cytosol)
   Genes: 1154795.3.286_6.peg

13. Threonine Synthase, EC 4.2.3.1
   Water + O-phosphonato-L-homoserine(2-) → hydrogenphosphate + L-threonine  (cytosol)
   Genes: 1154795.3.1484.peg

14. L-Threonine Deaminase, EC 4.3.1.19
   L-threonine → 2-Oxobutanoate + Ammonium  (cytosol)

15. Phosphoserine Transaminase, EC 2.6.1.52
   3-phosphonatooxypyruvate(3-) + L-glutamate → 2-Oxoglutarate + O-Phospho-L-serine  (cytosol)
   Genes: 1154795.3.1770_2.peg

16. Phosphoserine Phosphatase (L-Serine), EC 3.1.3.3
   Water + O-Phospho-L-serine → hydrogenphosphate + L-serine  (cytosol)
   Genes: 1154795.3.800_4.peg